Metabolic pathways - Xanthomonas euvesicatoria pv. vesicatoria (part 1 of 8)
KEGG pathway xcv01100
Organism: Xanthomonas euvesicatoria pv. vesicatoria (Prokaryotes > Bacteria > other Gammaproteobacteria > Xanthomonas)
Projected from a reference pathway through KEGG orthologs, so not all of it need apply to this organism.
Class: Pathway map

Fatty acid biosynthesis, elongation (module M00083, complete in this genome):
1) Acetyl-[acyl-carrier protein] + Malonyl-[acyl-carrier protein] <=> Acetoacetyl-[acp]. Acetyl-[acyl-carrier protein] + Malonyl-[acyl-carrier protein] <=> Acetoacetyl-[acp] + CO2 + Acyl-carrier protein (R04355, EC 2.3.1.179, 2.3.1.41). Catalysed by 3-oxoacyl-[acyl-carrier-protein] synthase I: fabB (XCV3742), fabF (XCV4172); 3-oxoacyl-[acyl-carrier-protein] synthase II: fabF (XCV4172), fabF (XCV1148).
2) Acetoacetyl-[acp] <=> (3R)-3-Hydroxybutanoyl-[acyl-carrier protein]. (3R)-3-Hydroxybutanoyl-[acyl-carrier protein] + NADP+ <=> Acetoacetyl-[acp] + NADPH + H+ (R04533, EC 1.1.1.100). Catalysed by 3-oxoacyl-[acyl-carrier protein] reductase: XCV0060, XCV0399, fabG (XCV1146), fabG (XCV4178).
3) (3R)-3-Hydroxybutanoyl-[acyl-carrier protein] <=> But-2-enoyl-[acyl-carrier protein]. (3R)-3-Hydroxybutanoyl-[acyl-carrier protein] <=> But-2-enoyl-[acyl-carrier protein] + H2O (R04428, EC 4.2.1.59). Catalysed by 3-hydroxyacyl-[acyl-carrier protein] dehydratase / trans-2-decenoyl-[acyl-carrier protein] isomerase: fabA (XCV3741); 3-hydroxyacyl-[acyl-carrier-protein] dehydratase: fabZ (XCV1467).
4) But-2-enoyl-[acyl-carrier protein] <=> Butyryl-[acp]. Butyryl-[acp] + NAD+ <=> But-2-enoyl-[acyl-carrier protein] + NADH + H+ (R04429, EC 1.3.1.9). Catalysed by enoyl-[acyl-carrier protein] reductase / trans-2-enoyl-CoA reductase (NAD+): XCV0120.
5) Butyryl-[acp] + Malonyl-[acyl-carrier protein] <=> 3-Oxohexanoyl-[acp]. Butyryl-[acp] + Malonyl-[acyl-carrier protein] <=> 3-Oxohexanoyl-[acp] + CO2 + Acyl-carrier protein (R04952, EC 2.3.1.179, 2.3.1.41). Catalysed by 3-oxoacyl-[acyl-carrier-protein] synthase I: fabB, fabF; 3-oxoacyl-[acyl-carrier-protein] synthase II: fabF.
6) 3-Oxohexanoyl-[acp] <=> (3R)-3-Hydroxyhexanoyl-[acyl-carrier protein]. (3R)-3-Hydroxyhexanoyl-[acyl-carrier protein] + NADP+ <=> 3-Oxohexanoyl-[acp] + NADPH + H+ (R04953, EC 1.1.1.100). Catalysed by 3-oxoacyl-[acyl-carrier protein] reductase: XCV0060, XCV0399, fabG.
7) (3R)-3-Hydroxyhexanoyl-[acyl-carrier protein] <=> trans-Hex-2-enoyl-[acp]. (3R)-3-Hydroxyhexanoyl-[acyl-carrier protein] <=> trans-Hex-2-enoyl-[acp] + H2O (R04954, EC 4.2.1.59). Catalysed by 3-hydroxyacyl-[acyl-carrier protein] dehydratase / trans-2-decenoyl-[acyl-carrier protein] isomerase: fabA; 3-hydroxyacyl-[acyl-carrier-protein] dehydratase: fabZ.
8) trans-Hex-2-enoyl-[acp] <=> Hexanoyl-[acp]. Hexanoyl-[acp] + NAD+ <=> trans-Hex-2-enoyl-[acp] + NADH + H+ (R04955, EC 1.3.1.9). Catalysed by enoyl-[acyl-carrier protein] reductase / trans-2-enoyl-CoA reductase (NAD+): XCV0120.
9) Hexanoyl-[acp] + Malonyl-[acyl-carrier protein] <=> 3-Oxooctanoyl-[acp]. Hexanoyl-[acp] + Malonyl-[acyl-carrier protein] <=> 3-Oxooctanoyl-[acp] + CO2 + Acyl-carrier protein (R04957, EC 2.3.1.179, 2.3.1.41). Catalysed by 3-oxoacyl-[acyl-carrier-protein] synthase I: fabB, fabF; 3-oxoacyl-[acyl-carrier-protein] synthase II: fabF.
10) 3-Oxooctanoyl-[acp] <=> (3R)-3-Hydroxyoctanoyl-[acyl-carrier protein]. (3R)-3-Hydroxyoctanoyl-[acyl-carrier protein] + NADP+ <=> 3-Oxooctanoyl-[acp] + NADPH + H+ (R04536, EC 1.1.1.100). Catalysed by 3-oxoacyl-[acyl-carrier protein] reductase: XCV0060, XCV0399, fabG.
11) (3R)-3-Hydroxyoctanoyl-[acyl-carrier protein] <=> trans-Oct-2-enoyl-[acp]. (3R)-3-Hydroxyoctanoyl-[acyl-carrier protein] <=> trans-Oct-2-enoyl-[acp] + H2O (R04537, EC 4.2.1.59). Catalysed by 3-hydroxyacyl-[acyl-carrier protein] dehydratase / trans-2-decenoyl-[acyl-carrier protein] isomerase: fabA; 3-hydroxyacyl-[acyl-carrier-protein] dehydratase: fabZ.
12) trans-Oct-2-enoyl-[acp] <=> Octanoyl-[acp]. Octanoyl-[acp] + NAD+ <=> trans-Oct-2-enoyl-[acp] + NADH + H+ (R04958, EC 1.3.1.9). Catalysed by enoyl-[acyl-carrier protein] reductase / trans-2-enoyl-CoA reductase (NAD+): XCV0120.
13) Octanoyl-[acp] + Malonyl-[acyl-carrier protein] <=> 3-Oxodecanoyl-[acp]. Octanoyl-[acp] + Malonyl-[acyl-carrier protein] <=> 3-Oxodecanoyl-[acp] + CO2 + Acyl-carrier protein (R04960, EC 2.3.1.179, 2.3.1.41). Catalysed by 3-oxoacyl-[acyl-carrier-protein] synthase I: fabB, fabF; 3-oxoacyl-[acyl-carrier-protein] synthase II: fabF.
14) 3-Oxodecanoyl-[acp] <=> (3R)-3-Hydroxydecanoyl-[acyl-carrier protein]. (3R)-3-Hydroxydecanoyl-[acyl-carrier protein] + NADP+ <=> 3-Oxodecanoyl-[acp] + NADPH (R04534, EC 1.1.1.100). Catalysed by 3-oxoacyl-[acyl-carrier protein] reductase: XCV0060, XCV0399, fabG.
15) (3R)-3-Hydroxydecanoyl-[acyl-carrier protein] <=> trans-Dec-2-enoyl-[acp]. (3R)-3-Hydroxydecanoyl-[acyl-carrier protein] <=> trans-Dec-2-enoyl-[acp] + H2O (R04535, EC 4.2.1.59). Catalysed by 3-hydroxyacyl-[acyl-carrier protein] dehydratase / trans-2-decenoyl-[acyl-carrier protein] isomerase: fabA; 3-hydroxyacyl-[acyl-carrier-protein] dehydratase: fabZ.
16) trans-Dec-2-enoyl-[acp] <=> Decanoyl-[acp]. Decanoyl-[acp] + NAD+ <=> trans-Dec-2-enoyl-[acp] + NADH + H+ (R04961, EC 1.3.1.9). Catalysed by enoyl-[acyl-carrier protein] reductase / trans-2-enoyl-CoA reductase (NAD+): XCV0120.
17) Decanoyl-[acp] + Malonyl-[acyl-carrier protein] <=> 3-Oxododecanoyl-[acp]. Decanoyl-[acp] + Malonyl-[acyl-carrier protein] <=> 3-Oxododecanoyl-[acp] + CO2 + Acyl-carrier protein (R04963, EC 2.3.1.179, 2.3.1.41). Catalysed by 3-oxoacyl-[acyl-carrier-protein] synthase I: fabB, fabF; 3-oxoacyl-[acyl-carrier-protein] synthase II: fabF.
18) 3-Oxododecanoyl-[acp] <=> (3R)-3-Hydroxydodecanoyl-[acyl-carrier protein]. (3R)-3-Hydroxydodecanoyl-[acyl-carrier protein] + NADP+ <=> 3-Oxododecanoyl-[acp] + NADPH + H+ (R04964, EC 1.1.1.100). Catalysed by 3-oxoacyl-[acyl-carrier protein] reductase: XCV0060, XCV0399, fabG.
19) (3R)-3-Hydroxydodecanoyl-[acyl-carrier protein] <=> trans-Dodec-2-enoyl-[acp]. (3R)-3-Hydroxydodecanoyl-[acyl-carrier protein] <=> trans-Dodec-2-enoyl-[acp] + H2O (R04965, EC 4.2.1.59). Catalysed by 3-hydroxyacyl-[acyl-carrier protein] dehydratase / trans-2-decenoyl-[acyl-carrier protein] isomerase: fabA; 3-hydroxyacyl-[acyl-carrier-protein] dehydratase: fabZ.
20) trans-Dodec-2-enoyl-[acp] <=> Dodecanoyl-[acyl-carrier protein]. Dodecanoyl-[acyl-carrier protein] + NAD+ <=> trans-Dodec-2-enoyl-[acp] + NADH + H+ (R04724, EC 1.3.1.9). Catalysed by enoyl-[acyl-carrier protein] reductase / trans-2-enoyl-CoA reductase (NAD+): XCV0120.
21) Dodecanoyl-[acyl-carrier protein] + Malonyl-[acyl-carrier protein] <=> 3-Oxotetradecanoyl-[acp]. Dodecanoyl-[acyl-carrier protein] + Malonyl-[acyl-carrier protein] <=> 3-Oxotetradecanoyl-[acp] + CO2 + Acyl-carrier protein (R04726, EC 2.3.1.179, 2.3.1.41). Catalysed by 3-oxoacyl-[acyl-carrier-protein] synthase I: fabB, fabF; 3-oxoacyl-[acyl-carrier-protein] synthase II: fabF.
22) 3-Oxotetradecanoyl-[acp] <=> (3R)-3-Hydroxytetradecanoyl-[acyl-carrier protein]. (3R)-3-Hydroxytetradecanoyl-[acyl-carrier protein] + NADP+ <=> 3-Oxotetradecanoyl-[acp] + NADPH + H+ (R04566, EC 1.1.1.100). Catalysed by 3-oxoacyl-[acyl-carrier protein] reductase: XCV0060, XCV0399, fabG.
23) (3R)-3-Hydroxytetradecanoyl-[acyl-carrier protein] <=> trans-Tetradec-2-enoyl-[acp]. (3R)-3-Hydroxytetradecanoyl-[acyl-carrier protein] <=> trans-Tetradec-2-enoyl-[acp] + H2O (R04568, EC 4.2.1.59). Catalysed by 3-hydroxyacyl-[acyl-carrier protein] dehydratase / trans-2-decenoyl-[acyl-carrier protein] isomerase: fabA; 3-hydroxyacyl-[acyl-carrier-protein] dehydratase: fabZ.
24) trans-Tetradec-2-enoyl-[acp] <=> Tetradecanoyl-[acp]. Tetradecanoyl-[acp] + NAD+ <=> trans-Tetradec-2-enoyl-[acp] + NADH + H+ (R04966, EC 1.3.1.9). Catalysed by enoyl-[acyl-carrier protein] reductase / trans-2-enoyl-CoA reductase (NAD+): XCV0120.
25) Tetradecanoyl-[acp] + Malonyl-[acyl-carrier protein] <=> 3-Oxohexadecanoyl-[acp]. Tetradecanoyl-[acp] + Malonyl-[acyl-carrier protein] <=> 3-Oxohexadecanoyl-[acp] + CO2 + Acyl-carrier protein (R04968, EC 2.3.1.179, 2.3.1.41). Catalysed by 3-oxoacyl-[acyl-carrier-protein] synthase I: fabB, fabF; 3-oxoacyl-[acyl-carrier-protein] synthase II: fabF.
26) 3-Oxohexadecanoyl-[acp] <=> (3R)-3-Hydroxypalmitoyl-[acyl-carrier protein]. (3R)-3-Hydroxypalmitoyl-[acyl-carrier protein] + NADP+ <=> 3-Oxohexadecanoyl-[acp] + NADPH + H+ (R04543, EC 1.1.1.100). Catalysed by 3-oxoacyl-[acyl-carrier protein] reductase: XCV0060, XCV0399, fabG.
27) (3R)-3-Hydroxypalmitoyl-[acyl-carrier protein] <=> trans-Hexadec-2-enoyl-[acp]. (3R)-3-Hydroxypalmitoyl-[acyl-carrier protein] <=> trans-Hexadec-2-enoyl-[acp] + H2O (R04544, EC 4.2.1.59). Catalysed by 3-hydroxyacyl-[acyl-carrier protein] dehydratase / trans-2-decenoyl-[acyl-carrier protein] isomerase: fabA; 3-hydroxyacyl-[acyl-carrier-protein] dehydratase: fabZ.
28) trans-Hexadec-2-enoyl-[acp] <=> Hexadecanoyl-[acp]. Hexadecanoyl-[acp] + NAD+ <=> trans-Hexadec-2-enoyl-[acp] + NADH + H+ (R04969, EC 1.3.1.9). Catalysed by enoyl-[acyl-carrier protein] reductase / trans-2-enoyl-CoA reductase (NAD+): XCV0120.

beta-Oxidation (module M00087, complete in this genome):
1) Palmitoyl-CoA <=> trans-Hexadec-2-enoyl-CoA. Palmitoyl-CoA + FAD <=> trans-Hexadec-2-enoyl-CoA + FADH2 (R01279, EC 1.3.99.-). Catalysed by acyl-CoA dehydrogenase: fadE (XCV3190).
2) trans-Hexadec-2-enoyl-CoA <=> (S)-3-Hydroxyhexadecanoyl-CoA. (S)-3-Hydroxyhexadecanoyl-CoA <=> trans-Hexadec-2-enoyl-CoA + H2O (R04738, EC 4.2.1.17). Catalysed by 3-hydroxyacyl-CoA dehydrogenase / enoyl-CoA hydratase / 3-hydroxybutyryl-CoA epimerase: fadB (XCV1369).
3) (S)-3-Hydroxyhexadecanoyl-CoA <=> 3-Oxopalmitoyl-CoA. (S)-3-Hydroxyhexadecanoyl-CoA + NAD+ <=> 3-Oxopalmitoyl-CoA + NADH + H+ (R04737, EC 1.1.1.35). Catalysed by 3-hydroxyacyl-CoA dehydrogenase / enoyl-CoA hydratase / 3-hydroxybutyryl-CoA epimerase: fadB; 3-hydroxyacyl-CoA dehydrogenase: fadB (XCV2064).
4) 3-Oxopalmitoyl-CoA <=> Tetradecanoyl-CoA + Acetyl-CoA. Tetradecanoyl-CoA + Acetyl-CoA <=> CoA + 3-Oxopalmitoyl-CoA (R03991, EC 2.3.1.16). Catalysed by acetyl-CoA acyltransferase: fadA (XCV2063).
5) Tetradecanoyl-CoA <=> trans-Tetradec-2-enoyl-CoA. Tetradecanoyl-CoA + FAD <=> trans-Tetradec-2-enoyl-CoA + FADH2 (R03990, EC 1.3.99.-). Catalysed by acyl-CoA dehydrogenase: fadE.
6) trans-Tetradec-2-enoyl-CoA <=> (S)-3-Hydroxytetradecanoyl-CoA. (S)-3-Hydroxytetradecanoyl-CoA <=> trans-Tetradec-2-enoyl-CoA + H2O (R04740, EC 4.2.1.17). Catalysed by 3-hydroxyacyl-CoA dehydrogenase / enoyl-CoA hydratase / 3-hydroxybutyryl-CoA epimerase: fadB.
7) (S)-3-Hydroxytetradecanoyl-CoA <=> 3-Oxotetradecanoyl-CoA. (S)-3-Hydroxytetradecanoyl-CoA + NAD+ <=> 3-Oxotetradecanoyl-CoA + NADH (R04739, EC 1.1.1.35). Catalysed by 3-hydroxyacyl-CoA dehydrogenase / enoyl-CoA hydratase / 3-hydroxybutyryl-CoA epimerase: fadB; 3-hydroxyacyl-CoA dehydrogenase: fadB.
8) 3-Oxotetradecanoyl-CoA <=> Lauroyl-CoA + Acetyl-CoA. Lauroyl-CoA + Acetyl-CoA <=> CoA + 3-Oxotetradecanoyl-CoA (R03858, EC 2.3.1.16). Catalysed by acetyl-CoA acyltransferase: fadA.
9) Lauroyl-CoA <=> 2-trans-Dodecenoyl-CoA. Lauroyl-CoA + FAD <=> 2-trans-Dodecenoyl-CoA + FADH2 (R03857, EC 1.3.99.-). Catalysed by acyl-CoA dehydrogenase: fadE.
10) 2-trans-Dodecenoyl-CoA <=> (S)-3-Hydroxydodecanoyl-CoA. (S)-3-Hydroxydodecanoyl-CoA <=> 2-trans-Dodecenoyl-CoA + H2O (R04170, EC 4.2.1.17). Catalysed by 3-hydroxyacyl-CoA dehydrogenase / enoyl-CoA hydratase / 3-hydroxybutyryl-CoA epimerase: fadB.
11) (S)-3-Hydroxydodecanoyl-CoA <=> 3-Oxododecanoyl-CoA. (S)-3-Hydroxydodecanoyl-CoA + NAD+ <=> 3-Oxododecanoyl-CoA + NADH + H+ (R04741, EC 1.1.1.35). Catalysed by 3-hydroxyacyl-CoA dehydrogenase / enoyl-CoA hydratase / 3-hydroxybutyryl-CoA epimerase: fadB; 3-hydroxyacyl-CoA dehydrogenase: fadB.
12) 3-Oxododecanoyl-CoA <=> Decanoyl-CoA + Acetyl-CoA. Decanoyl-CoA + Acetyl-CoA <=> CoA + 3-Oxododecanoyl-CoA (R04742, EC 2.3.1.16). Catalysed by acetyl-CoA acyltransferase: fadA.
13) Decanoyl-CoA <=> trans-Dec-2-enoyl-CoA. Decanoyl-CoA + FAD <=> trans-Dec-2-enoyl-CoA + FADH2 (R04754, EC 1.3.99.-). Catalysed by acyl-CoA dehydrogenase: fadE.
14) trans-Dec-2-enoyl-CoA <=> (S)-Hydroxydecanoyl-CoA. (S)-Hydroxydecanoyl-CoA <=> trans-Dec-2-enoyl-CoA + H2O (R04744, EC 4.2.1.17). Catalysed by 3-hydroxyacyl-CoA dehydrogenase / enoyl-CoA hydratase / 3-hydroxybutyryl-CoA epimerase: fadB.
15) (S)-Hydroxydecanoyl-CoA <=> 3-Oxodecanoyl-CoA. (S)-Hydroxydecanoyl-CoA + NAD+ <=> 3-Oxodecanoyl-CoA + NADH + H+ (R04743, EC 1.1.1.35). Catalysed by 3-hydroxyacyl-CoA dehydrogenase: fadB.
16) 3-Oxodecanoyl-CoA <=> Octanoyl-CoA + Acetyl-CoA. Octanoyl-CoA + Acetyl-CoA <=> CoA + 3-Oxodecanoyl-CoA (R03778, EC 2.3.1.16). Catalysed by acetyl-CoA acyltransferase: fadA.
17) Octanoyl-CoA <=> trans-Oct-2-enoyl-CoA. Octanoyl-CoA + FAD <=> trans-Oct-2-enoyl-CoA + FADH2 (R03777, EC 1.3.99.-). Catalysed by acyl-CoA dehydrogenase: fadE.
18) trans-Oct-2-enoyl-CoA <=> (S)-3-Hydroxyoctanoyl-CoA. (S)-3-Hydroxyoctanoyl-CoA <=> trans-Oct-2-enoyl-CoA + H2O (R04746, EC 4.2.1.17). Catalysed by 3-hydroxyacyl-CoA dehydrogenase / enoyl-CoA hydratase / 3-hydroxybutyryl-CoA epimerase: fadB.
19) (S)-3-Hydroxyoctanoyl-CoA <=> 3-Oxooctanoyl-CoA. (S)-3-Hydroxyoctanoyl-CoA + NAD+ <=> 3-Oxooctanoyl-CoA + NADH + H+ (R04745, EC 1.1.1.35). Catalysed by 3-hydroxyacyl-CoA dehydrogenase / enoyl-CoA hydratase / 3-hydroxybutyryl-CoA epimerase: fadB; 3-hydroxyacyl-CoA dehydrogenase: fadB.
20) 3-Oxooctanoyl-CoA <=> Hexanoyl-CoA + Acetyl-CoA. Hexanoyl-CoA + Acetyl-CoA <=> CoA + 3-Oxooctanoyl-CoA (R04747, EC 2.3.1.16). Catalysed by acetyl-CoA acyltransferase: fadA.
21) Hexanoyl-CoA <=> trans-Hex-2-enoyl-CoA. Hexanoyl-CoA + FAD <=> trans-Hex-2-enoyl-CoA + FADH2 (R04751, EC 1.3.99.-). Catalysed by acyl-CoA dehydrogenase: fadE.
22) trans-Hex-2-enoyl-CoA <=> (S)-Hydroxyhexanoyl-CoA. (S)-Hydroxyhexanoyl-CoA <=> trans-Hex-2-enoyl-CoA + H2O (R04749, EC 4.2.1.17). Catalysed by 3-hydroxyacyl-CoA dehydrogenase / enoyl-CoA hydratase / 3-hydroxybutyryl-CoA epimerase: fadB.
23) (S)-Hydroxyhexanoyl-CoA <=> 3-Oxohexanoyl-CoA. (S)-Hydroxyhexanoyl-CoA + NAD+ <=> 3-Oxohexanoyl-CoA + NADH + H+ (R04748, EC 1.1.1.35). Catalysed by 3-hydroxyacyl-CoA dehydrogenase / enoyl-CoA hydratase / 3-hydroxybutyryl-CoA epimerase: fadB; 3-hydroxyacyl-CoA dehydrogenase: fadB.
24) 3-Oxohexanoyl-CoA <=> Butanoyl-CoA + Acetyl-CoA. Acetyl-CoA + Butanoyl-CoA <=> CoA + 3-Oxohexanoyl-CoA (R01177, EC 2.3.1.16, 2.3.1.9). Catalysed by acetyl-CoA C-acetyltransferase: XCV0198, thlA (XCV1401); acetyl-CoA acyltransferase: fadA.
25) Butanoyl-CoA <=> Crotonoyl-CoA. Butanoyl-CoA + FAD <=> FADH2 + Crotonoyl-CoA (R01175, EC 1.3.99.-). Catalysed by acyl-CoA dehydrogenase: fadE.
26) Crotonoyl-CoA <=> (S)-3-Hydroxybutanoyl-CoA. (S)-3-Hydroxybutanoyl-CoA <=> Crotonoyl-CoA + H2O (R03026, EC 4.2.1.150, 4.2.1.17). Catalysed by short-chain-enoyl-CoA hydratase: XCV1625; 3-hydroxyacyl-CoA dehydrogenase / enoyl-CoA hydratase / 3-hydroxybutyryl-CoA epimerase: fadB.
27) (S)-3-Hydroxybutanoyl-CoA <=> Acetoacetyl-CoA. (S)-3-Hydroxybutanoyl-CoA + NAD+ <=> Acetoacetyl-CoA + NADH + H+ (R01975, EC 1.1.1.35). Catalysed by 3-hydroxyacyl-CoA dehydrogenase / enoyl-CoA hydratase / 3-hydroxybutyryl-CoA epimerase: fadB; 3-hydroxyacyl-CoA dehydrogenase: fadB.
28) Acetoacetyl-CoA <=> Acetyl-CoA. 2 Acetyl-CoA <=> CoA + Acetoacetyl-CoA (R00238, EC 2.3.1.16, 2.3.1.9). Catalysed by acetyl-CoA C-acetyltransferase: XCV0198, thlA; acetyl-CoA acyltransferase: fadA.

Citrate cycle (TCA cycle, Krebs cycle) (module M00009, complete in this genome):
1) Acetyl-CoA + Oxaloacetate <=> Citrate. Citrate + CoA <=> Acetyl-CoA + H2O + Oxaloacetate (R00351, EC 2.3.3.1, 2.3.3.5). Catalysed by citrate synthase: gltA (XCV3504); 2-methylcitrate synthase: XCV1157.
2) Citrate <=> Isocitrate. Citrate <=> cis-Aconitate + H2O (R01325, EC 4.2.1.3). Catalysed by aconitate hydratase: acnA (XCV1924); aconitate hydratase 2 / 2-methylisocitrate dehydratase: acnB (XCV1927). Then: Isocitrate <=> cis-Aconitate + H2O (R01900, EC 4.2.1.3). Catalysed by aconitate hydratase: acnA; aconitate hydratase 2 / 2-methylisocitrate dehydratase: acnB. Alternatively: Citrate <=> Isocitrate (R01324, EC 4.2.1.3). Catalysed by aconitate hydratase: acnA; aconitate hydratase 2 / 2-methylisocitrate dehydratase: acnB.
3) Isocitrate <=> 2-Oxoglutarate. Isocitrate + NADP+ <=> Oxalosuccinate + NADPH + H+ (R01899, EC 1.1.1.42). Catalysed by isocitrate dehydrogenase: icd (XCV3960). Then: Oxalosuccinate <=> 2-Oxoglutarate + CO2 (R00268, EC 1.1.1.42). Catalysed by isocitrate dehydrogenase: icd. Alternatively: Isocitrate + NADP+ <=> 2-Oxoglutarate + CO2 + NADPH + H+ (R00267, EC 1.1.1.42). Catalysed by isocitrate dehydrogenase: icd. Alternatively: Isocitrate + NAD+ <=> 2-Oxoglutarate + CO2 + NADH + H+ (R00709, EC 1.1.1.41). Catalysed by isocitrate dehydrogenase (NAD+): XCV1076.
4) 2-Oxoglutarate + Enzyme N6-(lipoyl)lysine => [Dihydrolipoyllysine-residue succinyltransferase] S-succinyldihydrolipoyllysine. 2-Oxoglutarate + Thiamin diphosphate <=> 3-Carboxy-1-hydroxypropyl-ThPP + CO2 (R00621, EC 1.2.4.2). Catalysed by 2-oxoglutarate dehydrogenase E1 component: sucA (XCV1578). Then: 3-Carboxy-1-hydroxypropyl-ThPP + Enzyme N6-(lipoyl)lysine <=> [Dihydrolipoyllysine-residue succinyltransferase] S-succinyldihydrolipoyllysine + Thiamin diphosphate (R03316, EC 1.2.4.2). Catalysed by 2-oxoglutarate dehydrogenase E1 component: sucA. Alternatively: 2-Oxoglutarate + Enzyme N6-(lipoyl)lysine <=> [Dihydrolipoyllysine-residue succinyltransferase] S-succinyldihydrolipoyllysine + CO2 (R01700, EC 1.2.4.2). Catalysed by 2-oxoglutarate dehydrogenase E1 component: sucA.
5) [Dihydrolipoyllysine-residue succinyltransferase] S-succinyldihydrolipoyllysine => Succinyl-CoA + Enzyme N6-(dihydrolipoyl)lysine. Succinyl-CoA + Enzyme N6-(dihydrolipoyl)lysine <=> CoA + [Dihydrolipoyllysine-residue succinyltransferase] S-succinyldihydrolipoyllysine (R02570, EC 2.3.1.61). Catalysed by 2-oxoglutarate dehydrogenase E2 component (dihydrolipoamide succinyltransferase): sucB (XCV1577).
6) Enzyme N6-(dihydrolipoyl)lysine <=> Enzyme N6-(lipoyl)lysine. Enzyme N6-(dihydrolipoyl)lysine + NAD+ <=> Enzyme N6-(lipoyl)lysine + NADH + H+ (R07618, EC 1.8.1.4). Catalysed by dihydrolipoyl dehydrogenase: lpd (XCV1576), XCV2303, lpdA (XCV3777).
7) Succinyl-CoA <=> Succinate. ATP + Succinate + CoA <=> ADP + Orthophosphate + Succinyl-CoA (R00405, EC 6.2.1.5). Catalysed by succinyl-CoA synthetase alpha subunit: sucD (XCV3348); succinyl-CoA synthetase beta subunit: succ (XCV3349).
8) Succinate <=> Fumarate. Quinone + Succinate <=> Hydroquinone + Fumarate (R02164, EC 1.3.5.1). Catalysed by succinate dehydrogenase flavoprotein subunit: sdhA (XCV2243); succinate dehydrogenase iron-sulfur subunit: XCV2245; succinate dehydrogenase cytochrome b subunit: XCV2241; succinate dehydrogenase membrane anchor subunit: XCV2242.
9) Fumarate <=> (S)-Malate. (S)-Malate <=> Fumarate + H2O (R01082, EC 4.2.1.2). Catalysed by fumarate hydratase, class I: XCV1517; fumarate hydratase, class II: XCV1585.
10) (S)-Malate <=> Oxaloacetate. (S)-Malate + NAD+ <=> Oxaloacetate + NADH + H+ (R00342, EC 1.1.1.37). Catalysed by malate dehydrogenase: mdh (XCV1034).

Tetrahydrofolate biosynthesis, GTP => THF (module M00126, complete in this genome):
1) GTP <=> Formamidopyrimidine nucleoside triphosphate. GTP + H2O <=> Formamidopyrimidine nucleoside triphosphate (R00428, EC 3.5.4.16). Catalysed by GTP cyclohydrolase IA: folE (XCV4402); GTP cyclohydrolase IB: XCV1813.
2) Formamidopyrimidine nucleoside triphosphate <=> 2,5-Diaminopyrimidine nucleoside triphosphate. Formamidopyrimidine nucleoside triphosphate + H2O <=> 2,5-Diaminopyrimidine nucleoside triphosphate + Formate (R05046, EC 3.5.4.16). Catalysed by GTP cyclohydrolase IA: folE; GTP cyclohydrolase IB: XCV1813.
3) 2,5-Diaminopyrimidine nucleoside triphosphate <=> 2,5-Diamino-6-(5'-triphosphoryl-3',4'-trihydroxy-2'-oxopentyl)-amino-4-oxopyrimidine (R05048, EC 3.5.4.16). Catalysed by GTP cyclohydrolase IA: folE; GTP cyclohydrolase IB: XCV1813.
4) 2,5-Diamino-6-(5'-triphosphoryl-3',4'-trihydroxy-2'-oxopentyl)-amino-4-oxopyrimidine <=> 7,8-Dihydroneopterin 3'-triphosphate. 7,8-Dihydroneopterin 3'-triphosphate + H2O <=> 2,5-Diamino-6-(5'-triphosphoryl-3',4'-trihydroxy-2'-oxopentyl)-amino-4-oxopyrimidine (R04639, EC 3.5.4.16). Catalysed by GTP cyclohydrolase IA: folE; GTP cyclohydrolase IB: XCV1813.
5) 7,8-Dihydroneopterin 3'-triphosphate <=> Dihydroneopterin phosphate. Reaction R04638. No gene is listed for this step.
6) Dihydroneopterin phosphate <=> 7,8-Dihydroneopterin. Reaction R04621. No gene is listed for this step.
- Alternative to steps 5-6: 7,8-Dihydroneopterin 3'-triphosphate <=> 7,8-Dihydroneopterin. 7,8-Dihydroneopterin 3'-triphosphate + 3 H2O <=> 7,8-Dihydroneopterin + 3 Orthophosphate (R04620, EC 3.1.3.1). Catalysed by alkaline phosphatase: phoA (XCV2913); alkaline phosphatase D: phoD1 (XCV4265), phoD2 (XCV4266).
7) 7,8-Dihydroneopterin <=> 6-(Hydroxymethyl)-7,8-dihydropterin. 7,8-Dihydroneopterin <=> Glycolaldehyde + 6-(Hydroxymethyl)-7,8-dihydropterin (R03504, EC 4.1.2.25). Catalysed by 7,8-dihydroneopterin aldolase/epimerase/oxygenase: folB (XCV3989).
8) 6-(Hydroxymethyl)-7,8-dihydropterin <=> 6-Hydroxymethyl-7,8-dihydropterin diphosphate. ATP + 6-(Hydroxymethyl)-7,8-dihydropterin <=> AMP + 6-Hydroxymethyl-7,8-dihydropterin diphosphate (R03503, EC 2.7.6.3). Catalysed by 2-amino-4-hydroxy-6-hydroxymethyldihydropteridine diphosphokinase: folK (XCV0747), folK (XCV1815).
9) From the product of step 7: 6-(Hydroxymethyl)-7,8-dihydropterin <=> Dihydropteroate. 6-(Hydroxymethyl)-7,8-dihydropterin + 4-Aminobenzoate <=> Dihydropteroate + H2O (R03066, EC 2.5.1.15). Catalysed by dihydropteroate synthase: folP (XCV1766).
10) From the product of step 8: 6-Hydroxymethyl-7,8-dihydropterin diphosphate <=> Dihydropteroate. 6-Hydroxymethyl-7,8-dihydropterin diphosphate + 4-Aminobenzoate <=> Diphosphate + Dihydropteroate (R03067, EC 2.5.1.15). Catalysed by dihydropteroate synthase: folP.
11) Dihydropteroate <=> Dihydrofolate. ATP + Dihydropteroate + L-Glutamate <=> ADP + Orthophosphate + Dihydrofolate (R02237, EC 6.3.2.12, 6.3.2.17). Catalysed by dihydrofolate synthase / folylpolyglutamate synthase: folC (XCV1058).
12) Dihydrofolate <=> Tetrahydrofolate. Tetrahydrofolate + NAD+ <=> Dihydrofolate + NADH + H+ (R00936, EC 1.5.1.3). Catalysed by dihydrofolate reductase: folA (XCV0897). Alternatively: Tetrahydrofolate + NADP+ <=> Dihydrofolate + NADPH + H+ (R00939, EC 1.5.1.3). Catalysed by dihydrofolate reductase: folA.

De novo purine biosynthesis, PRPP + glutamine => IMP (module M00048, complete in this genome):
1) 5-Phospho-alpha-D-ribose 1-diphosphate + L-Glutamine <=> 5-Phosphoribosylamine. 5-Phosphoribosylamine + Diphosphate + L-Glutamate <=> L-Glutamine + 5-Phospho-alpha-D-ribose 1-diphosphate + H2O (R01072, EC 2.4.2.14). Catalysed by amidophosphoribosyltransferase: purF (XCV1061).
2) 5-Phosphoribosylamine <=> 5'-Phosphoribosylglycinamide. ATP + 5-Phosphoribosylamine + Glycine <=> ADP + Orthophosphate + 5'-Phosphoribosylglycinamide (R04144, EC 6.3.4.13). Catalysed by phosphoribosylamine---glycine ligase: purD (XCV0545).
3) 5'-Phosphoribosylglycinamide <=> 5'-Phosphoribosyl-N-formylglycinamide. 10-Formyltetrahydrofolate + 5'-Phosphoribosylglycinamide <=> Tetrahydrofolate + 5'-Phosphoribosyl-N-formylglycinamide (R04325, EC 2.1.2.2). Catalysed by phosphoribosylglycinamide formyltransferase 1: purN (XCV3106). Alternatively: Formate + ATP + 5'-Phosphoribosylglycinamide <=> ADP + Orthophosphate + 5'-Phosphoribosyl-N-formylglycinamide (R06974, EC 6.3.1.21). Catalysed by phosphoribosylglycinamide formyltransferase 2: purT (XCV1269).
4) 5'-Phosphoribosyl-N-formylglycinamide <=> 2-(Formamido)-N1-(5'-phosphoribosyl)acetamidine. ATP + 5'-Phosphoribosyl-N-formylglycinamide + L-Glutamine + H2O <=> ADP + Orthophosphate + 2-(Formamido)-N1-(5'-phosphoribosyl)acetamidine + L-Glutamate (R04463, EC 6.3.5.3). Catalysed by phosphoribosylformylglycinamidine synthase: purL (XCV3674).
5) 2-(Formamido)-N1-(5'-phosphoribosyl)acetamidine <=> Aminoimidazole ribotide. ATP + 2-(Formamido)-N1-(5'-phosphoribosyl)acetamidine <=> ADP + Orthophosphate + Aminoimidazole ribotide (R04208, EC 6.3.3.1). Catalysed by phosphoribosylformylglycinamidine cyclo-ligase: purM (XCV3104).
6) Aminoimidazole ribotide <=> 5-Carboxyamino-1-(5-phospho-D-ribosyl)imidazole. ATP + Aminoimidazole ribotide + HCO3- <=> ADP + Orthophosphate + 5-Carboxyamino-1-(5-phospho-D-ribosyl)imidazole (R07404, EC 6.3.4.18). Catalysed by 5-(carboxyamino)imidazole ribonucleotide synthase: purK (XCV2828).
7) 5-Carboxyamino-1-(5-phospho-D-ribosyl)imidazole <=> 1-(5-Phospho-D-ribosyl)-5-amino-4-imidazolecarboxylate (R07405, EC 5.4.99.18). Catalysed by 5-(carboxyamino)imidazole ribonucleotide mutase: purE (XCV2829).
8) 1-(5-Phospho-D-ribosyl)-5-amino-4-imidazolecarboxylate <=> 1-(5'-Phosphoribosyl)-5-amino-4-(N-succinocarboxamide)-imidazole. ATP + 1-(5-Phospho-D-ribosyl)-5-amino-4-imidazolecarboxylate + L-Aspartate <=> ADP + Orthophosphate + 1-(5'-Phosphoribosyl)-5-amino-4-(N-succinocarboxamide)-imidazole (R04591, EC 6.3.2.6). Catalysed by phosphoribosylaminoimidazole-succinocarboxamide synthase: purC (XCV0500).
9) 1-(5'-Phosphoribosyl)-5-amino-4-(N-succinocarboxamide)-imidazole <=> 1-(5'-Phosphoribosyl)-5-amino-4-imidazolecarboxamide. 1-(5'-Phosphoribosyl)-5-amino-4-(N-succinocarboxamide)-imidazole <=> Fumarate + 1-(5'-Phosphoribosyl)-5-amino-4-imidazolecarboxamide (R04559, EC 4.3.2.2). Catalysed by adenylosuccinate lyase: purB (XCV1582).
10) 1-(5'-Phosphoribosyl)-5-amino-4-imidazolecarboxamide <=> 1-(5'-Phosphoribosyl)-5-formamido-4-imidazolecarboxamide. 10-Formyltetrahydrofolate + 1-(5'-Phosphoribosyl)-5-amino-4-imidazolecarboxamide <=> Tetrahydrofolate + 1-(5'-Phosphoribosyl)-5-formamido-4-imidazolecarboxamide (R04560, EC 2.1.2.3). Catalysed by phosphoribosylaminoimidazolecarboxamide formyltransferase / IMP cyclohydrolase: purH (XCV0547).
11) 1-(5'-Phosphoribosyl)-5-formamido-4-imidazolecarboxamide <=> IMP. IMP + H2O <=> 1-(5'-Phosphoribosyl)-5-formamido-4-imidazolecarboxamide (R01127, EC 3.5.4.10). Catalysed by phosphoribosylaminoimidazolecarboxamide formyltransferase / IMP cyclohydrolase: purH.

Pentose phosphate pathway (Pentose phosphate cycle) (module M00004, complete in this genome):
1) beta-D-Glucose 6-phosphate <=> D-Glucono-1,5-lactone 6-phosphate. beta-D-Glucose 6-phosphate + NADP+ <=> D-Glucono-1,5-lactone 6-phosphate + NADPH + H+ (R02736, EC 1.1.1.363, 1.1.1.49). Catalysed by glucose-6-phosphate 1-dehydrogenase: zwf1 (XCV2237), zwf2 (XCV4168). Alternatively: beta-D-Glucose 6-phosphate + NAD+ <=> D-Glucono-1,5-lactone 6-phosphate + NADH + H+ (R10907, EC 1.1.1.363). Catalysed by glucose-6-phosphate 1-dehydrogenase: zwf1, zwf2.
2) D-Glucono-1,5-lactone 6-phosphate <=> 6-Phospho-D-gluconate. D-Glucono-1,5-lactone 6-phosphate + H2O <=> 6-Phospho-D-gluconate (R02035, EC 3.1.1.31). Catalysed by 6-phosphogluconolactonase: pgl (XCV2235).
3) 6-Phospho-D-gluconate <=> D-Ribulose 5-phosphate. 6-Phospho-D-gluconate + NADP+ <=> D-Ribulose 5-phosphate + CO2 + NADPH + H+ (R01528, EC 1.1.1.44). Catalysed by 6-phosphogluconate dehydrogenase: gndA (XCV0741). Alternatively: 6-Phospho-D-gluconate + NAD+ <=> D-Ribulose 5-phosphate + CO2 + NADH + H+ (R10221, EC 1.1.1.343). Catalysed by 6-phosphogluconate dehydrogenase: gndA.
4) D-Ribulose 5-phosphate <=> D-Xylulose 5-phosphate (R01529, EC 5.1.3.1). Catalysed by ribulose-phosphate 3-epimerase: rpe (XCV0502).
5) From the product of step 3: D-Ribulose 5-phosphate <=> D-Ribose 5-phosphate. D-Ribose 5-phosphate <=> D-Ribulose 5-phosphate (R01056, EC 5.3.1.6). Catalysed by ribose 5-phosphate isomerase A: rpiA (XCV3528); ribose 5-phosphate isomerase B: rpiB (XCV0154).
6) D-Ribose 5-phosphate + D-Xylulose 5-phosphate <=> Sedoheptulose 7-phosphate + D-Glyceraldehyde 3-phosphate. Sedoheptulose 7-phosphate + D-Glyceraldehyde 3-phosphate <=> D-Ribose 5-phosphate + D-Xylulose 5-phosphate (R01641, EC 2.2.1.1). Catalysed by transketolase: tktA (XCV3490).
7) Sedoheptulose 7-phosphate + D-Glyceraldehyde 3-phosphate <=> D-Erythrose 4-phosphate + D-Fructose 6-phosphate (R08575, EC 2.2.1.2). Catalysed by transaldolase: talB (XCV0939).
8) D-Erythrose 4-phosphate + D-Xylulose 5-phosphate <=> D-Fructose 6-phosphate + D-Glyceraldehyde 3-phosphate. D-Fructose 6-phosphate + D-Glyceraldehyde 3-phosphate <=> D-Erythrose 4-phosphate + D-Xylulose 5-phosphate (R01067, EC 2.2.1.1). Catalysed by transketolase: tktA.
9) D-Fructose 6-phosphate <=> alpha-D-Glucose 6-phosphate. alpha-D-Glucose 6-phosphate <=> D-Fructose 6-phosphate (R13199, EC 5.3.1.9). Catalysed by glucose-6-phosphate isomerase: pgi (XCV1819).
10) alpha-D-Glucose 6-phosphate <=> beta-D-Glucose 6-phosphate (R02739, EC 5.1.3.15, 5.3.1.9). Catalysed by glucose-6-phosphate 1-epimerase: XCV4395; glucose-6-phosphate isomerase: pgi.

Valine/isoleucine biosynthesis, pyruvate => valine / 2-oxobutanoate => isoleucine (module M00019, complete in this genome):
1) Pyruvate <=> (S)-2-Acetolactate. (S)-2-Acetolactate + CO2 <=> 2 Pyruvate (R00226, EC 2.2.1.6). Catalysed by acetolactate synthase I/II/III large subunit: ilvG (XCV3580); acetolactate synthase II small subunit: XCV3581.
2) (S)-2-Acetolactate <=> 3-Hydroxy-3-methyl-2-oxobutanoic acid (R05071, EC 1.1.1.86). Catalysed by ketol-acid reductoisomerase: ilvC (XCV3579).
3) 3-Hydroxy-3-methyl-2-oxobutanoic acid => (R)-2,3-Dihydroxy-3-methylbutanoate. (R)-2,3-Dihydroxy-3-methylbutanoate + NADP+ <=> 3-Hydroxy-3-methyl-2-oxobutanoic acid + NADPH + H+ (R04440, EC 1.1.1.86). Catalysed by ketol-acid reductoisomerase: ilvC.
- Alternative to steps 2-3: (S)-2-Acetolactate => (R)-2,3-Dihydroxy-3-methylbutanoate. (R)-2,3-Dihydroxy-3-methylbutanoate + NADP+ <=> (S)-2-Acetolactate + NADPH + H+ (R04439, EC 1.1.1.86). Catalysed by ketol-acid reductoisomerase: ilvC.
4) (R)-2,3-Dihydroxy-3-methylbutanoate <=> 3-Methyl-2-oxobutanoic acid. (R)-2,3-Dihydroxy-3-methylbutanoate <=> 3-Methyl-2-oxobutanoic acid + H2O (R04441, EC 4.2.1.9). Catalysed by dihydroxy-acid dehydratase: ilvD (XCV0357).
